One subsystem of Generated from BioCyc Pathway/Genome Database (bernardnguyen/RetSynth), a genome-scale metabolic model of an organism or community that the file does not name: 7 reactions and 5 genes.

1. RXN-15946, EC 4.2.3.153
   2 D-glyceraldehyde 3-phosphate => (5-formylfuran-3-yl)methyl phosphate + 2 H2O + phosphate  (CCO-CYTOSOL)
   Genes: MJ1099

2. RXN-8119, EC 2.6.1.108
   (5-formylfuran-3-yl)methyl phosphate + L-alanine => [5-(aminomethyl)furan-3-yl]methyl phosphate + pyruvate  (CCO-CYTOSOL)
   Genes: MJ0684

3. RXN-15944, EC 2.7.4.31
   [5-(aminomethyl)furan-3-yl]methyl phosphate + ATP => [5-(aminomethyl)furan-3-yl]methyl diphosphate + ADP  (CCO-CYTOSOL)
   Genes: MJ0458

4. RXN-15945, EC 2.5.1.131
   gamma-glutamyltyramine + [5-(aminomethyl)furan-3-yl]methyl diphosphate => (4-{4-[2-(gamma-L-glutamylamino)ethyl]phenoxymethyl}furan-2-yl)methanamine + diphosphate  (CCO-CYTOSOL)
   Genes: G-44270

5. RXN-15949
   (4-{4-[2-(gamma-L-glutamylamino)ethyl]phenoxymethyl}furan-2-yl)methanamine + 2 L-glutamate => methanofuran b + 2 H2O  (CCO-CYTOSOL)

6. RXN-8123
   (4-{4-[2-(gamma-L-glutamylamino)ethyl]phenoxymethyl}furan-2-yl)methanamine + 6 L-glutamate => methanofuran d + 6 H2O  (CCO-CYTOSOL)

7. RXN-15947, EC 6.3.4.24
   L-glutamate + tyramine + ATP => gamma-glutamyltyramine + ADP + phosphate + H+  (CCO-CYTOSOL)
   Genes: Mefer_1180

Subsystem: methanofuran biosynthesis